# Metabolic pathways - Acetivibrio saccincola (part 3 of 5)
KEGG pathway hsc01100
Organism: Acetivibrio saccincola (Prokaryotes > Bacteria > Clostridia > Acetivibrio)
Derived from the reference map by orthology, which does not show that the pathway is active here.

C5 isoprenoid biosynthesis, non-mevalonate pathway (module M00096, partly present):
(1) D-Glyceraldehyde 3-phosphate + Pyruvate <=> 1-Deoxy-D-xylulose 5-phosphate. Pyruvate + D-Glyceraldehyde 3-phosphate <=> 1-Deoxy-D-xylulose 5-phosphate + CO2 (R05636, EC 2.2.1.7). Catalysed by 1-deoxy-D-xylulose-5-phosphate synthase: dxs1 (HVS_08760).
(2) 1-Deoxy-D-xylulose 5-phosphate <=> 2-C-Methyl-D-erythritol 4-phosphate. 2-C-Methyl-D-erythritol 4-phosphate + NADP+ <=> 1-Deoxy-D-xylulose 5-phosphate + NADPH + H+ (R05688, EC 1.1.1.267). Catalysed by 1-deoxy-D-xylulose-5-phosphate reductoisomerase: dxr (HVS_06465).
(3) 2-C-Methyl-D-erythritol 4-phosphate <=> 4-(Cytidine 5'-diphospho)-2-C-methyl-D-erythritol. 2-C-Methyl-D-erythritol 4-phosphate + CTP <=> 4-(Cytidine 5'-diphospho)-2-C-methyl-D-erythritol + Diphosphate (R05633, EC 2.7.7.60). Catalysed by 2-C-methyl-D-erythritol 4-phosphate cytidylyltransferase: ispD (HVS_15200).
(4) 4-(Cytidine 5'-diphospho)-2-C-methyl-D-erythritol <=> 2-Phospho-4-(cytidine 5'-diphospho)-2-C-methyl-D-erythritol. 4-(Cytidine 5'-diphospho)-2-C-methyl-D-erythritol + ATP <=> 2-Phospho-4-(cytidine 5'-diphospho)-2-C-methyl-D-erythritol + ADP (R05634, EC 2.7.1.148). Catalysed by 4-diphosphocytidyl-2-C-methyl-D-erythritol kinase: ispE (HVS_00175).
(5) 2-Phospho-4-(cytidine 5'-diphospho)-2-C-methyl-D-erythritol <=> 2-C-Methyl-D-erythritol 2,4-cyclodiphosphate. 2-Phospho-4-(cytidine 5'-diphospho)-2-C-methyl-D-erythritol <=> 2-C-Methyl-D-erythritol 2,4-cyclodiphosphate + CMP (R05637, EC 4.6.1.12). Catalysed by 2-C-methyl-D-erythritol 2,4-cyclodiphosphate synthase: ispF (HVS_15190).
(6) 2-C-Methyl-D-erythritol 2,4-cyclodiphosphate <=> 1-Hydroxy-2-methyl-2-butenyl 4-diphosphate. 2-C-Methyl-D-erythritol 2,4-cyclodiphosphate + 2 Reduced ferredoxin <=> 1-Hydroxy-2-methyl-2-butenyl 4-diphosphate + H2O + 2 Oxidized ferredoxin (R08689, EC 1.17.7.1). Catalysed by (E)-4-hydroxy-3-methylbut-2-enyl-diphosphate synthase: ispG (HVS_06475). Alternatively: 1-Hydroxy-2-methyl-2-butenyl 4-diphosphate + H2O + Oxidized flavodoxin <=> 2-C-Methyl-D-erythritol 2,4-cyclodiphosphate + Reduced flavodoxin (R10859, EC 1.17.7.3). Catalysed by (E)-4-hydroxy-3-methylbut-2-enyl-diphosphate synthase: ispG.
(7) 1-Hydroxy-2-methyl-2-butenyl 4-diphosphate <=> Isopentenyl diphosphate. 1-Hydroxy-2-methyl-2-butenyl 4-diphosphate + 2 Reduced ferredoxin + 2 H+ <=> Isopentenyl diphosphate + 2 Oxidized ferredoxin + H2O (R05884, EC 1.17.7.4). Catalysed by 4-hydroxy-3-methylbut-2-en-1-yl diphosphate reductase: rpsA2 (HVS_08215).
(8) Isopentenyl diphosphate <=> Dimethylallyl diphosphate. Reaction R01123. No gene is listed for this step.

Reductive citrate cycle (Arnon-Buchanan cycle) (module M00173, partly present):
(1) Acetyl-CoA <=> Pyruvate. 2 Reduced ferredoxin + Acetyl-CoA + CO2 + 2 H+ <=> 2 Oxidized ferredoxin + Pyruvate + CoA (R01196, EC 1.2.7.1, 1.2.7.11). Catalysed by pyruvate ferredoxin oxidoreductase alpha subunit: porA (HVS_00120), padG (HVS_08105); pyruvate ferredoxin oxidoreductase beta subunit: porB (HVS_00125), padI (HVS_08100); pyruvate ferredoxin oxidoreductase delta subunit: porD1 (HVS_00115), HVS_08110; pyruvate ferredoxin oxidoreductase gamma subunit: porC1 (HVS_00110), porC3 (HVS_08115); 2-oxoglutarate/2-oxoacid ferredoxin oxidoreductase subunit alpha: korA1, korA2; 2-oxoglutarate/2-oxoacid ferredoxin oxidoreductase subunit beta: korB1, korB2; pyruvate-ferredoxin/flavodoxin oxidoreductase: nifJ (HVS_10935). Alternatively: Pyruvate + CoA + Oxidized flavodoxin <=> Acetyl-CoA + CO2 + Reduced flavodoxin (R10866, EC 1.2.8.1). Catalysed by pyruvate-ferredoxin/flavodoxin oxidoreductase: nifJ.
(2) Pyruvate <=> Phosphoenolpyruvate. ATP + Pyruvate + Orthophosphate <=> AMP + Phosphoenolpyruvate + Diphosphate (R00206, EC 2.7.9.1). Catalysed by pyruvate, orthophosphate dikinase: ppdK (HVS_11210).
(3) Phosphoenolpyruvate <=> Oxaloacetate. Reaction R00345. No gene is listed for this step.
(4) Oxaloacetate <=> (S)-Malate. Reaction R00342. No gene is listed for this step.
(5) (S)-Malate <=> Fumarate. Reaction R01082 (ttdA, fumB), as in step 9 of module M00009.
(6) Fumarate <=> Succinate. Reaction R02164 or R00402. No gene is listed for this step.
(7) Succinate <=> Succinyl-CoA. Reaction R00405. No gene is listed for this step.
(8) Succinyl-CoA <=> 2-Oxoglutarate. Reaction R01197 (korA1, korA2, korB1, korB2, nuoI, porC2), as in the alternative to steps 4-5 of module M00009.
(9) 2-Oxoglutarate <=> Isocitrate. Reaction R00267 (icd1), as in step 3 of module M00010.
(10) Isocitrate <=> cis-Aconitate. Reaction R01900 (hacA), as in step 2 of module M00010.
(11) cis-Aconitate <=> Citrate. Reaction R01325 (hacA), as in step 2 of module M00010.
(12) Citrate <=> (3S)-Citryl-CoA. Reaction R01322. No gene is listed for this step.
(13) (3S)-Citryl-CoA <=> Oxaloacetate + Acetyl-CoA. Reaction R00354. No gene is listed for this step.

Siroheme biosynthesis, glutamyl-tRNA => siroheme (module M00846, partly present):
(1) L-Glutamyl-tRNA(Glu) <=> (S)-4-Amino-5-oxopentanoate. L-Glutamyl-tRNA(Glu) + NADPH + H+ <=> (S)-4-Amino-5-oxopentanoate + tRNA(Glu) + NADP+ (R04109, EC 1.2.1.70). Catalysed by glutamyl-tRNA reductase: hemA (HVS_02690).
(2) (S)-4-Amino-5-oxopentanoate <=> 5-Aminolevulinate. 5-Aminolevulinate <=> (S)-4-Amino-5-oxopentanoate (R02272, EC 5.4.3.8). Catalysed by glutamate-1-semialdehyde 2,1-aminomutase: hemL (HVS_02715).
(3) 5-Aminolevulinate <=> Porphobilinogen. 2 5-Aminolevulinate <=> Porphobilinogen + 2 H2O (R00036, EC 4.2.1.24). Catalysed by porphobilinogen synthase: hemB (HVS_02710).
(4) Porphobilinogen <=> Hydroxymethylbilane. 4 Porphobilinogen + H2O <=> Hydroxymethylbilane + 4 Ammonia (R00084, EC 2.5.1.61). Catalysed by hydroxymethylbilane synthase: hemC (HVS_02700).
(5) Hydroxymethylbilane <=> Uroporphyrinogen III. Hydroxymethylbilane <=> Uroporphyrinogen III + H2O (R03165, EC 4.2.1.75). Catalysed by uroporphyrinogen III methyltransferase / synthase: cysG (HVS_02705).
(6) Uroporphyrinogen III <=> Precorrin 2. 2 S-Adenosyl-L-methionine + Uroporphyrinogen III <=> 2 S-Adenosyl-L-homocysteine + Precorrin 2 (R03194, EC 2.1.1.107). Catalysed by uroporphyrinogen III methyltransferase / synthase: cysG.
(7) Precorrin 2 <=> Sirohydrochlorin. Precorrin 2 + NAD+ <=> Sirohydrochlorin + NADH + H+ (R03947, EC 1.3.1.76). Catalysed by precorrin-2 dehydrogenase: sirC (HVS_02695).
(8) Sirohydrochlorin <=> Siroheme. Reaction R02864. No gene is listed for this step.

PreQ1 biosynthesis, GTP => 7-Aminomethyl-7-deazaguanine (module M00988, partly present):
(1) GTP <=> Formamidopyrimidine nucleoside triphosphate. Reaction R00428 (folE1, folE2), as in step 1 of module M00126.
(2) Formamidopyrimidine nucleoside triphosphate <=> 2,5-Diaminopyrimidine nucleoside triphosphate. Reaction R05046 (folE1, folE2), as in step 2 of module M00126.
(3) 2,5-Diaminopyrimidine nucleoside triphosphate <=> 2,5-Diamino-6-(5'-triphosphoryl-3',4'-trihydroxy-2'-oxopentyl)-amino-4-oxopyrimidine. Reaction R05048 (folE1, folE2), as in step 3 of module M00126.
(4) 2,5-Diamino-6-(5'-triphosphoryl-3',4'-trihydroxy-2'-oxopentyl)-amino-4-oxopyrimidine <=> 7,8-Dihydroneopterin 3'-triphosphate. Reaction R04639 (folE1, folE2), as in step 4 of module M00126.
(5) 7,8-Dihydroneopterin 3'-triphosphate <=> 6-Carboxy-5,6,7,8-tetrahydropterin. 7,8-Dihydroneopterin 3'-triphosphate + H2O <=> 6-Carboxy-5,6,7,8-tetrahydropterin + Acetaldehyde + Triphosphate (R09959, EC 4.1.2.50). Catalysed by 6-pyruvoyltetrahydropterin/6-carboxytetrahydropterin synthase: queD (HVS_12030).
(6) 6-Carboxy-5,6,7,8-tetrahydropterin <=> 7-Carboxy-7-carbaguanine. 6-Carboxy-5,6,7,8-tetrahydropterin <=> 7-Carboxy-7-carbaguanine + Ammonia (R10002, EC 4.3.99.3). Catalysed by 7-carboxy-7-deazaguanine synthase: queE (HVS_12025).
(7) 7-Carboxy-7-carbaguanine <=> 7-Cyano-7-carbaguanine. 2 ATP + Ammonia + 7-Carboxy-7-carbaguanine <=> 2 AMP + 2 Diphosphate + 7-Cyano-7-carbaguanine (R09978, EC 6.3.4.20). Catalysed by 7-cyano-7-deazaguanine synthase: queC (HVS_12035).
(8) 7-Cyano-7-carbaguanine <=> 7-Aminomethyl-7-carbaguanine. Reaction R07605. No gene is listed for this step.

Shikimate pathway, phosphoenolpyruvate + erythrose-4P => chorismate (module M00022, partly present):
(1) Phosphoenolpyruvate + D-Erythrose 4-phosphate <=> 2-Dehydro-3-deoxy-D-arabino-heptonate 7-phosphate. Phosphoenolpyruvate + D-Erythrose 4-phosphate + H2O <=> 2-Dehydro-3-deoxy-D-arabino-heptonate 7-phosphate + Orthophosphate (R01826, EC 2.5.1.54). Catalysed by 3-deoxy-7-phosphoheptulonate synthase: aroF1 (HVS_08895), aroF2 (HVS_12865).
(2) 2-Dehydro-3-deoxy-D-arabino-heptonate 7-phosphate <=> 3-Dehydroquinate. 2-Dehydro-3-deoxy-D-arabino-heptonate 7-phosphate <=> 3-Dehydroquinate + Orthophosphate (R03083, EC 4.2.3.4). Catalysed by 3-dehydroquinate synthase: aroB (HVS_07970).
(3) 3-Dehydroquinate <=> 3-Dehydroshikimate. 3-Dehydroquinate <=> 3-Dehydroshikimate + H2O (R03084, EC 4.2.1.10). Catalysed by 3-dehydroquinate dehydratase II: aroQ (HVS_08855).
(4) 3-Dehydroshikimate <=> Shikimate. Reaction R02413. No gene is listed for this step.
(5) Shikimate <=> Shikimate 3-phosphate. ATP + Shikimate <=> ADP + Shikimate 3-phosphate (R02412, EC 2.7.1.71). Catalysed by shikimate kinase: aroK (HVS_08140).
(6) Shikimate 3-phosphate <=> 5-O-(1-Carboxyvinyl)-3-phosphoshikimate. Phosphoenolpyruvate + Shikimate 3-phosphate <=> Orthophosphate + 5-O-(1-Carboxyvinyl)-3-phosphoshikimate (R03460, EC 2.5.1.19). Catalysed by 3-phosphoshikimate 1-carboxyvinyltransferase: aroA1 (HVS_12135), aroA2 (HVS_12875).
(7) 5-O-(1-Carboxyvinyl)-3-phosphoshikimate <=> Chorismate. 5-O-(1-Carboxyvinyl)-3-phosphoshikimate <=> Chorismate + Orthophosphate (R01714, EC 4.2.3.5). Catalysed by chorismate synthase: aroC (HVS_08135).

Tryptophan biosynthesis, chorismate => tryptophan (module M00023, partly present):
(1) Chorismate <=> Anthranilate. Chorismate + Ammonia <=> Anthranilate + Pyruvate + H2O (R00985, EC 4.1.3.27). Catalysed by anthranilate synthase component I: trpE (HVS_07725). Alternatively: Chorismate + L-Glutamine <=> Anthranilate + Pyruvate + L-Glutamate (R00986, EC 4.1.3.27). Catalysed by anthranilate synthase component I: trpE.
(2) Anthranilate <=> N-(5-Phospho-D-ribosyl)anthranilate. N-(5-Phospho-D-ribosyl)anthranilate + Diphosphate <=> Anthranilate + 5-Phospho-alpha-D-ribose 1-diphosphate (R01073, EC 2.4.2.18). Catalysed by anthranilate phosphoribosyltransferase: trpD (HVS_07730).
(3) N-(5-Phospho-D-ribosyl)anthranilate <=> 1-(2-Carboxyphenylamino)-1-deoxy-D-ribulose 5-phosphate (R03509, EC 5.3.1.24). Catalysed by phosphoribosylanthranilate isomerase: trpF (HVS_07745).
(4) 1-(2-Carboxyphenylamino)-1-deoxy-D-ribulose 5-phosphate <=> Indoleglycerol phosphate. 1-(2-Carboxyphenylamino)-1-deoxy-D-ribulose 5-phosphate <=> Indoleglycerol phosphate + CO2 + H2O (R03508, EC 4.1.1.48). Catalysed by indole-3-glycerol phosphate synthase: trpC (HVS_07735).
(5) Indoleglycerol phosphate <=> L-Tryptophan. L-Serine + Indoleglycerol phosphate <=> L-Tryptophan + D-Glyceraldehyde 3-phosphate + H2O (R02722, EC 4.2.1.20). Catalysed by tryptophan synthase alpha chain: trpA (HVS_02440); tryptophan synthase beta chain: trpB1 (HVS_02435); tryptophan synthase beta chain: trpB2 (HVS_12495).

Thiamine biosynthesis, prokaryotes, AIR (+ DXP/tyrosine) => TMP/TPP (module M00127, partly present):
(1) Sulfur-carrier protein <=> Adenylyl-[sulfur-carrier protein]. Sulfur-carrier protein + ATP <=> Adenylyl-[sulfur-carrier protein] + Diphosphate (R07459, EC 2.7.7.73). Catalysed by sulfur carrier protein ThiS adenylyltransferase: thiF (HVS_07280).
(2) Adenylyl-[sulfur-carrier protein] <=> Thiocarboxy-[sulfur-carrier protein]. [Enzyme]-S-sulfanylcysteine + Adenylyl-[sulfur-carrier protein] + Reduced acceptor <=> AMP + Thiocarboxy-[sulfur-carrier protein] + [Enzyme]-cysteine + Acceptor (R07461, EC 2.8.1.4). Catalysed by tRNA uracil 4-sulfurtransferase: thiI (HVS_07590).
(3) New starting compound: L-Tyrosine <=> Iminoglycine. L-Tyrosine + S-Adenosyl-L-methionine + Reduced acceptor <=> Iminoglycine + 4-Cresol + 5'-Deoxyadenosine + L-Methionine + Acceptor (R10246, EC 4.1.99.19). Catalysed by 2-iminoacetate synthase: thiH1 (HVS_07275), thiH3 (HVS_12680).
(4) 1-Deoxy-D-xylulose 5-phosphate + Iminoglycine + Thiocarboxy-[sulfur-carrier protein] <=> 2-[(2R,5Z)-2-Carboxy-4-methylthiazol-5(2H)-ylidene]ethyl phosphate. 1-Deoxy-D-xylulose 5-phosphate + Iminoglycine + Thiocarboxy-[sulfur-carrier protein] <=> 2-[(2R,5Z)-2-Carboxy-4-methylthiazol-5(2H)-ylidene]ethyl phosphate + Sulfur-carrier protein + 2 H2O (R10247, EC 2.8.1.10). Catalysed by thiazole synthase: thiG (HVS_07270).
(5) 2-[(2R,5Z)-2-Carboxy-4-methylthiazol-5(2H)-ylidene]ethyl phosphate <=> 2-(2-Carboxy-4-methylthiazol-5-yl)ethyl phosphate. Reaction R09977. No gene is listed for this step.
(6) New starting compound: Aminoimidazole ribotide <=> 4-Amino-2-methyl-5-(phosphooxymethyl)pyrimidine. Aminoimidazole ribotide + S-Adenosyl-L-methionine <=> 4-Amino-2-methyl-5-(phosphooxymethyl)pyrimidine + 5'-Deoxyadenosine + L-Methionine + Formate + CO (R03472, EC 4.1.99.17). Catalysed by phosphomethylpyrimidine synthase: thiC (HVS_07290).
(7) 4-Amino-2-methyl-5-(phosphooxymethyl)pyrimidine <=> 4-Amino-5-hydroxymethyl-2-methylpyrimidine diphosphate. Reaction R04509. No gene is listed for this step.
(8) 4-Amino-5-hydroxymethyl-2-methylpyrimidine diphosphate + 2-(2-Carboxy-4-methylthiazol-5-yl)ethyl phosphate <=> Thiamin monophosphate. 4-Amino-5-hydroxymethyl-2-methylpyrimidine diphosphate + 2-(2-Carboxy-4-methylthiazol-5-yl)ethyl phosphate <=> Thiamin monophosphate + Diphosphate + CO2 (R10712, EC 2.5.1.3). Catalysed by thiamine-phosphate pyrophosphorylase: thiE (HVS_07285).
(9) Thiamin monophosphate <=> Thiamin diphosphate. Reaction R00617. No gene is listed for this step.

Pyrimidine deoxyribonucleotide biosynthesis, UDP => dTTP (module M00938, partly present):
(1) UDP <=> dUDP. Reaction R02018 (nrdZ), as in step 7 of module M00053.
(2) dUDP <=> dUTP. Reaction R02331 (ndk), as in step 8 of module M00053.
(3) dUTP <=> dUMP. dUTP + H2O <=> dUMP + Diphosphate (R02100, EC 3.6.1.23). Catalysed by dUTP diphosphatase: dut (HVS_14785).
(4) dUMP <=> dTMP. dUMP + 5,10-Methylenetetrahydrofolate <=> Dihydrofolate + dTMP (R02101, EC 2.1.1.45). Catalysed by thymidylate synthase: thyA1 (HVS_10740).
(5) dTMP <=> dTDP. ATP + dTMP <=> ADP + dTDP (R02094, EC 2.7.4.9). Catalysed by dTMP kinase: HVS_14885.
(6) dTDP <=> dTTP. ATP + dTDP <=> ADP + dTTP (R02093, EC 2.7.4.6). Catalysed by nucleoside-diphosphate kinase: ndk.

Glucuronate degradation, glucuronate => pyruvate + glyceraldehyde-3P (module M00061, partly present):
(1) D-Glucuronate <=> D-Fructuronate. Reaction R01482. No gene is listed for this step.
(2) D-Fructuronate <=> D-Mannonate. D-Mannonate + NAD+ <=> D-Fructuronate + NADH + H+ (R02454, EC 1.1.1.57). Catalysed by fructuronate reductase: por (HVS_02340).
(3) D-Mannonate <=> 2-Dehydro-3-deoxy-D-gluconate. D-Mannonate <=> 2-Dehydro-3-deoxy-D-gluconate + H2O (R05606, EC 4.2.1.8). Catalysed by mannonate dehydratase: uxuA (HVS_02345).
(4) 2-Dehydro-3-deoxy-D-gluconate <=> 2-Dehydro-3-deoxy-6-phospho-D-gluconate. ATP + 2-Dehydro-3-deoxy-D-gluconate <=> ADP + 2-Dehydro-3-deoxy-6-phospho-D-gluconate (R01541, EC 2.7.1.45). Catalysed by 2-dehydro-3-deoxygluconokinase: kdgK (HVS_02355).
(5) 2-Dehydro-3-deoxy-6-phospho-D-gluconate <=> Pyruvate + D-Glyceraldehyde 3-phosphate. 2-Dehydro-3-deoxy-6-phospho-D-gluconate <=> D-Glyceraldehyde 3-phosphate + Pyruvate (R05605, EC 4.1.2.14). Catalysed by 2-dehydro-3-deoxyphosphogluconate aldolase / (4S)-4-hydroxy-2-oxoglutarate aldolase: kdgA1 (HVS_02350), kdgA2 (HVS_11095).

Phenylalanine biosynthesis, chorismate => phenylpyruvate => phenylalanine (module M00024, partly present):
(1) Chorismate <=> Prephenate (R01715, EC 5.4.99.5). Catalysed by chorismate mutase: aroH (HVS_08230); chorismate mutase: HVS_12400.
(2) Prephenate <=> Phenylpyruvate. Prephenate <=> Phenylpyruvate + H2O + CO2 (R01373, EC 4.2.1.51). Catalysed by prephenate dehydratase: pheA (HVS_01325).
(3) Phenylpyruvate <=> L-Phenylalanine. L-Phenylalanine + 2-Oxoglutarate <=> Phenylpyruvate + L-Glutamate (R00694, EC 2.6.1.1, 2.6.1.9). Catalysed by aspartate aminotransferase: HVS_09330; histidinol-phosphate aminotransferase: hisC2; aspartate aminotransferase: aspC (HVS_07210).

Tyrosine biosynthesis, chorismate => HPP => tyrosine (module M00025, partly present):
(1) Chorismate <=> Prephenate. Reaction R01715 (aroH, HVS_12400), as in step 1 of module M00024.
(2) Prephenate <=> 3-(4-Hydroxyphenyl)pyruvate. Prephenate + NAD+ <=> 3-(4-Hydroxyphenyl)pyruvate + CO2 + NADH + H+ (R01728, EC 1.3.1.12). Catalysed by prephenate dehydrogenase: HVS_12870.
(3) 3-(4-Hydroxyphenyl)pyruvate <=> L-Tyrosine. L-Tyrosine + 2-Oxoglutarate <=> 3-(4-Hydroxyphenyl)pyruvate + L-Glutamate (R00734, EC 2.6.1.1, 2.6.1.9). Catalysed by aspartate aminotransferase: HVS_09330; histidinol-phosphate aminotransferase: hisC2; aspartate aminotransferase: aspC.

C10-C20 isoprenoid biosynthesis, bacteria (module M00364, partly present):
(1) Dimethylallyl diphosphate + Isopentenyl diphosphate <=> Geranyl diphosphate. Dimethylallyl diphosphate + Isopentenyl diphosphate <=> Diphosphate + Geranyl diphosphate (R01658, EC 2.5.1.1). Catalysed by geranylgeranyl diphosphate synthase, type I: HVS_05950.
(2) Geranyl diphosphate + Isopentenyl diphosphate <=> trans,trans-Farnesyl diphosphate. Geranyl diphosphate + Isopentenyl diphosphate <=> Diphosphate + trans,trans-Farnesyl diphosphate (R02003, EC 2.5.1.10). Catalysed by geranylgeranyl diphosphate synthase, type I: HVS_05950.
(3) trans,trans-Farnesyl diphosphate + Isopentenyl diphosphate <=> Geranylgeranyl diphosphate. trans,trans-Farnesyl diphosphate + Isopentenyl diphosphate <=> Diphosphate + Geranylgeranyl diphosphate (R02061, EC 2.5.1.29). Catalysed by geranylgeranyl diphosphate synthase, type I: HVS_05950.

Isoleucine biosynthesis, pyruvate => 2-oxobutanoate (module M00535, partly present):
(1) Pyruvate <=> (R)-2-Methylmalate. Reaction R07399. No gene is listed for this step.
(2) (R)-2-Methylmalate <=> 2-Methylmaleate. (R)-2-Methylmalate <=> 2-Methylmaleate + H2O (R03896, EC 4.2.1.35). Catalysed by 3-isopropylmalate/(R)-2-methylmalate dehydratase large subunit: dmdA; 3-isopropylmalate/(R)-2-methylmalate dehydratase small subunit: leuD.
(3) 2-Methylmaleate <=> D-erythro-3-Methylmalate. 2-Methylmaleate + H2O <=> D-erythro-3-Methylmalate (R03898, EC 4.2.1.35). Catalysed by 3-isopropylmalate/(R)-2-methylmalate dehydratase large subunit: dmdA; 3-isopropylmalate/(R)-2-methylmalate dehydratase small subunit: leuD.
(4) D-erythro-3-Methylmalate <=> 2-Oxobutanoate. 2-Oxobutanoate + CO2 + NADH + H+ <=> D-erythro-3-Methylmalate + NAD+ (R00994, EC 1.1.1.85). Catalysed by 3-isopropylmalate dehydrogenase: leuB1, leuB2.

Fatty acid biosynthesis, initiation (module M00082, partly present):
(1) Acetyl-CoA <=> Malonyl-CoA. Reaction R00742. No gene is listed for this step.
(2) Malonyl-CoA <=> Malonyl-[acyl-carrier protein]. Malonyl-CoA + Acyl-carrier protein <=> CoA + Malonyl-[acyl-carrier protein] (R01626, EC 2.3.1.39). Catalysed by [acyl-carrier-protein] S-malonyltransferase: fabD (HVS_08980).
(3) From the substrate of step 1: Acetyl-CoA <=> Acetyl-[acyl-carrier protein]. Reaction R01624. No gene is listed for this step.
(4) Acetyl-[acyl-carrier protein] + Malonyl-[acyl-carrier protein] <=> Acetoacetyl-[acp]. Reaction R04355 (fabF1, fabF2), as in step 1 of module M00083.
* Alternative to steps 3-4: Acetyl-CoA + Malonyl-[acyl-carrier protein] <=> Acetoacetyl-[acp]. Acetyl-CoA + Malonyl-[acyl-carrier protein] <=> Acetoacetyl-[acp] + CoA + CO2 (R10707, EC 2.3.1.180). Catalysed by 3-oxoacyl-[acyl-carrier-protein] synthase III: fabH1 (HVS_04450), fabH2 (HVS_08985), fabH3 (HVS_12215), fabH4 (HVS_12225).

CMP-Pse5Ac7Ac biosynthesis, UDP-GlcNAc => CMP-Pse5Ac7Ac (module M01007, partly present):
(1) UDP-N-acetyl-alpha-D-glucosamine <=> UDP-2-acetamido-2,6-dideoxy-beta-L-arabino-hexos-4-ulose. UDP-N-acetyl-alpha-D-glucosamine <=> UDP-2-acetamido-2,6-dideoxy-beta-L-arabino-hexos-4-ulose + H2O (R09697, EC 4.2.1.115). Catalysed by UDP-N-acetylglucosamine 4,6-dehydratase: pseB (HVS_01460).
(2) UDP-2-acetamido-2,6-dideoxy-beta-L-arabino-hexos-4-ulose <=> UDP-4-amino-4,6-dideoxy-N-acetyl-beta-L-altrosamine. Reaction R09825. No gene is listed for this step.
(3) UDP-4-amino-4,6-dideoxy-N-acetyl-beta-L-altrosamine <=> UDP-2,4-bis(acetamido)-2,4,6-trideoxy-beta-L-altropyranose. Reaction R09842. No gene is listed for this step.
(4) UDP-2,4-bis(acetamido)-2,4,6-trideoxy-beta-L-altropyranose <=> 2,4-Bis(acetamido)-2,4,6-trideoxy-beta-L-altropyranose. UDP-2,4-bis(acetamido)-2,4,6-trideoxy-beta-L-altropyranose + H2O <=> 2,4-Bis(acetamido)-2,4,6-trideoxy-beta-L-altropyranose + UDP (R09834, EC 3.6.1.57). Catalysed by UDP-2,4-diacetamido-2,4,6-trideoxy-beta-L-altropyranose hydrolase: pseG2 (HVS_04510).
(5) 2,4-Bis(acetamido)-2,4,6-trideoxy-beta-L-altropyranose <=> Pseudaminic acid. 2,4-Bis(acetamido)-2,4,6-trideoxy-beta-L-altropyranose + Phosphoenolpyruvate + H2O <=> Pseudaminic acid + Orthophosphate (R09841, EC 2.5.1.97). Catalysed by pseudaminic acid synthase: pseI1 (HVS_01475), pseI2 (HVS_04485).
(6) Pseudaminic acid <=> CMP-pseudaminic acid. Reaction R09843. No gene is listed for this step.

Methionine degradation (module M00035, partly present):
(1) L-Methionine <=> S-Adenosyl-L-methionine. Orthophosphate + Diphosphate + S-Adenosyl-L-methionine <=> ATP + L-Methionine + H2O (R00177, EC 2.5.1.6). Catalysed by S-adenosylmethionine synthetase: metK (HVS_01365).
(2) S-Adenosyl-L-methionine <=> S-Adenosyl-L-homocysteine. Reaction R04858. No gene is listed for this step.
(3) S-Adenosyl-L-homocysteine <=> L-Homocysteine. S-Adenosyl-L-homocysteine + H2O <=> Adenosine + L-Homocysteine (R00192, EC 3.13.2.1). Catalysed by adenosylhomocysteinase: ahcY (HVS_12445).
(4) L-Serine + L-Homocysteine <=> L-Cystathionine. Reaction R01290. No gene is listed for this step.

Galactose degradation, Leloir pathway, galactose => alpha-D-glucose-1P (module M00632, partly present):
(1) D-Galactose <=> alpha-D-Galactose (R10619, EC 5.1.3.3). Catalysed by aldose 1-epimerase: mro (HVS_02415).
(2) alpha-D-Galactose <=> alpha-D-Galactose 1-phosphate. Reaction R01092. No gene is listed for this step.
(3) alpha-D-Galactose 1-phosphate + UDP-glucose <=> UDP-alpha-D-galactose + D-Glucose 1-phosphate. Reaction R00955. No gene is listed for this step.
(4) UDP-alpha-D-galactose <=> UDP-glucose. UDP-glucose <=> UDP-alpha-D-galactose (R00291, EC 5.1.3.2). Catalysed by UDP-glucose 4-epimerase: HVS_04520, galE2 (HVS_11660), lnpD (HVS_13605).

Glycogen degradation, glycogen => glucose-6P (module M00855, partly present):
(1) Starch <=> D-Glucose 1-phosphate. Starch + Orthophosphate <=> Amylose + D-Glucose 1-phosphate (R02111, EC 2.4.1.1). Catalysed by glycogen phosphorylase: malP (HVS_12515); 4-alpha-glucanotransferase: HVS_08630.
(2) D-Glucose 1-phosphate <=> D-Glucose 6-phosphate (R08639, EC 5.4.2.2). Catalysed by phosphoglucomutase: pgcA (HVS_10890).

Guanine ribonucleotide degradation, GMP => Urate (module M00959, partly present):
(1) GMP <=> Guanosine. Reaction R01227. No gene is listed for this step.
(2) Guanosine <=> Guanine. Guanosine + Orthophosphate <=> Guanine + alpha-D-Ribose 1-phosphate (R02147, EC 2.4.2.1). Catalysed by purine-nucleoside phosphorylase: punA (HVS_12450); purine-nucleoside/S-methyl-5'-thioadenosine phosphorylase / adenosine deaminase: HVS_06165, HVS_09520, HVS_14970.
(3) Guanine <=> Xanthine. Guanine + H2O <=> Xanthine + Ammonia (R01676, EC 3.5.4.3). Catalysed by guanine deaminase: guaD (HVS_01170).
(4) Xanthine <=> Urate. Reaction R02103 or R02107. No gene is listed for this step.

UDP-GalNAcA biosynthesis, UDP-GlcNAc => UDP-GalNAcA (module M01036, partly present):
(1) UDP-N-acetyl-alpha-D-glucosamine <=> UDP-N-acetyl-2-amino-2-deoxy-D-glucuronate. UDP-N-acetyl-alpha-D-glucosamine + 2 NAD+ + H2O <=> UDP-N-acetyl-2-amino-2-deoxy-D-glucuronate + 2 NADH + 2 H+ (R00421, EC 1.1.1.136). Catalysed by UDP-N-acetyl-D-glucosamine/UDP-N-acetyl-D-galactosamine dehydrogenase: wbpA2 (HVS_13655); UDP-N-acetyl-D-glucosamine dehydrogenase: wbpA1 (HVS_10085).
(2) UDP-N-acetyl-2-amino-2-deoxy-D-glucuronate <=> UDP-N-acetyl-D-galactosaminuronic acid. Reaction R08706. No gene is listed for this step.
(3) From the substrate of step 1: UDP-N-acetyl-alpha-D-glucosamine <=> UDP-N-acetyl-D-galactosamine. Reaction R00418. No gene is listed for this step.
(4) UDP-N-acetyl-D-galactosamine <=> UDP-N-acetyl-D-galactosaminuronic acid. UDP-N-acetyl-D-galactosamine + 2 NAD+ + H2O <=> UDP-N-acetyl-D-galactosaminuronic acid + 2 NADH + 2 H+ (R06894, EC 1.1.1.-). Catalysed by UDP-N-acetyl-D-glucosamine/UDP-N-acetyl-D-galactosamine dehydrogenase: wbpA2.

CMP-Leg5Ac7Ac biosynthesis, UDP-BacNAc4NAc => CMP-Leg5Ac7Ac (module M01011, partly present):
(1) UDP-N,N'-diacetylbacillosamine <=> 2,4-Diacetamido-2,4,6-trideoxy-D-mannopyranose. UDP-N,N'-diacetylbacillosamine + H2O <=> UDP + 2,4-Diacetamido-2,4,6-trideoxy-D-mannopyranose (R10187, EC 3.2.1.184). Catalysed by GDP/UDP-N,N'-diacetylbacillosamine 2-epimerase (hydrolysing): legG (HVS_09995).
(2) 2,4-Diacetamido-2,4,6-trideoxy-D-mannopyranose <=> N,N'-Diacetyllegionaminate. Reaction R10304. No gene is listed for this step.
(3) N,N'-Diacetyllegionaminate <=> CMP-N,N'-diacetyllegionaminate. CTP + N,N'-Diacetyllegionaminate <=> CMP-N,N'-diacetyllegionaminate + Diphosphate (R10182, EC 2.7.7.82). Catalysed by CMP-N,N'-diacetyllegionaminic acid synthase: legF (HVS_09970).

Further reactions:
* Acetaldehyde <=> Acetyl-CoA. Acetaldehyde + CoA + NAD+ <=> Acetyl-CoA + NADH + H+ (R00228, EC 1.2.1.10). Catalysed by acetaldehyde dehydrogenase / alcohol dehydrogenase: adhE (HVS_14125).
* 2-Oxoglutarate <=> L-Glutamate. L-Glutamate + NADP+ + H2O <=> 2-Oxoglutarate + Ammonia + NADPH + H+ (R00248, EC 1.4.1.13). Catalysed by glutamate synthase (NADPH) small chain: gltD (HVS_11365).
* D-Erythrose 4-phosphate + Glycerone phosphate <=> Sedoheptulose 1,7-bisphosphate. Sedoheptulose 1,7-bisphosphate <=> Glycerone phosphate + D-Erythrose 4-phosphate (R01829, EC 4.1.2.13). Catalysed by fructose-bisphosphate aldolase, class II: fba.
* 5'-Methylthioadenosine <=> S-Methyl-5-thio-D-ribose 1-phosphate. 5'-Methylthioadenosine + Orthophosphate <=> Adenine + S-Methyl-5-thio-D-ribose 1-phosphate (R01402, EC 2.4.2.28). Catalysed by 5'-methylthioadenosine phosphorylase: mtnP (HVS_07940); purine-nucleoside/S-methyl-5'-thioadenosine phosphorylase / adenosine deaminase: HVS_06165, HVS_09520, HVS_14970.
* Dolichyl phosphate D-mannose + [Protein]-L-serine <=> (Man)1 (Ser/Thr)1. Dolichyl phosphate D-mannose + [Protein]-L-serine <=> Dolichyl phosphate + G13027 (R07620, EC 2.4.1.109). Catalysed by dolichyl-phosphate-mannose-protein mannosyltransferase: pmt (HVS_12060).
* L-Glutamate <=> L-Glutamyl-tRNA(Glu). tRNA(Glu) + L-Glutamate + ATP <=> L-Glutamyl-tRNA(Glu) + Diphosphate + AMP (R05578, EC 6.1.1.24). Catalysed by nondiscriminating glutamyl-tRNA synthetase: gltX (HVS_15990).
* 2-Phosphoglycolate <=> Glycolate. 2-Phosphoglycolate + H2O <=> Glycolate + Orthophosphate (R01334, EC 3.1.3.18). Catalysed by phosphoglycolate phosphatase: ppaX (HVS_00415), HVS_08680.
* Uridine <=> alpha-D-Ribose 1-phosphate. Uridine + Orthophosphate <=> Uracil + alpha-D-Ribose 1-phosphate (R01876, EC 2.4.2.2). Catalysed by pyrimidine-nucleoside phosphorylase: pdp (HVS_09665).
* D-Xylulose <=> D-Xylulose 5-phosphate. ATP + D-Xylulose <=> ADP + D-Xylulose 5-phosphate (R01639, EC 2.7.1.17). Catalysed by xylulokinase: xylB (HVS_02405).
* N-Succinyl-2-L-amino-6-oxoheptanedioate <=> N-Succinyl-LL-2,6-diaminoheptanedioate. N-Succinyl-LL-2,6-diaminoheptanedioate + 2-Oxoglutarate <=> N-Succinyl-2-L-amino-6-oxoheptanedioate + L-Glutamate (R04475, EC 2.6.1.17). Catalysed by acetylornithine/N-succinyldiaminopimelate aminotransferase: argD.
* Phenylacetic acid <=> Phenylacetyl-CoA. ATP + Phenylacetic acid + CoA <=> AMP + Diphosphate + Phenylacetyl-CoA (R02539, EC 6.2.1.30). Catalysed by phenylacetate-CoA ligase: HVS_10070.
* L-Formylkynurenine <=> L-Kynurenine. L-Formylkynurenine + H2O <=> Formate + L-Kynurenine (R01959, EC 3.5.1.9). Catalysed by arylformamidase: kynB (HVS_15655).
* Oxaloacetate + Propanoyl-CoA <=> 2-Methylcitrate. 2-Methylcitrate + CoA <=> Propanoyl-CoA + Oxaloacetate + H2O (R00931, EC 2.3.3.5). Catalysed by 2-methylcitrate synthase: gltA.
* (Z)-But-2-ene-1,2,3-tricarboxylate <=> (2S,3R)-3-Hydroxybutane-1,2,3-tricarboxylate. (2S,3R)-3-Hydroxybutane-1,2,3-tricarboxylate <=> (Z)-But-2-ene-1,2,3-tricarboxylate + H2O (R04425, EC 4.2.1.99). Catalysed by aconitate hydratase A / 2-methylisocitrate dehydratase: hacA.
* L-Leucine <=> 4-Methyl-2-oxopentanoate. L-Leucine + 2-Oxoglutarate <=> 4-Methyl-2-oxopentanoate + L-Glutamate (R01090, EC 2.6.1.42). Catalysed by branched-chain amino acid aminotransferase: ilvK.
* Oxaloacetate <=> L-Aspartate. L-Aspartate + 2-Oxoglutarate <=> Oxaloacetate + L-Glutamate (R00355, EC 2.6.1.1). Catalysed by aspartate aminotransferase: HVS_09330; aspartate aminotransferase: aspC.
* Anthraniloyl-CoA <=> 2-Methylquinolin-4-ol. Anthraniloyl-CoA + 2 Malonyl-CoA <=> 2-Methylquinolin-4-ol + 3 CO2 + 3 CoA (R12049, EC 2.3.1.-). Catalysed by acyl carrier protein: HVS_04455, acpP1 (HVS_04495), acpP2 (HVS_08715), acpP3 (HVS_08970), acpP4 (HVS_12220).
* Indoleglycerol phosphate <=> Indole. Indoleglycerol phosphate <=> Indole + D-Glyceraldehyde 3-phosphate (R02340, EC 4.2.1.20). Catalysed by tryptophan synthase alpha chain: trpA; tryptophan synthase beta chain: trpB1; tryptophan synthase beta chain: trpB2.
* Acetate <=> Acetyl-CoA. ATP + Acetate + CoA <=> AMP + Diphosphate + Acetyl-CoA (R00235, EC 6.2.1.1). Catalysed by acetyl-CoA synthetase: acsA (HVS_04915).
